Methylglyoxal Metabolism in an organism or community that the file does not name
Subsystem of bin_41 (msysbio/microbetag), a genome-scale metabolic model of an organism or community that the file does not name. It holds 5 reactions and 10 genes.
The model file names no subsystems; reactions are grouped by the subsystem or pathway that their identifiers have in BiGG, VMH, KEGG or MetaCyc, so a group may be only a fragment of its pathway.

1. Hydroxyacylglutathione hydrolase, EC 3.1.2.6
   H2O + (R)-S-Lactoylglutathione -> Reduced glutathione + H+ + D-Lactate  (cytosol)
   Genes: SCN18_26_2_15_R1_F_scaffold_194_93518_94903__

2. Lacaldehyde reductase (R-propane-1,2-diol forming), EC 1.1.1.77
   H+ + D-Lactaldehyde + Nicotinamide adenine dinucleotide - reduced <-> (R)-Propane-1,2-diol + Nicotinamide adenine dinucleotide  (cytosol)

3. Methylglyoxal synthase, EC 4.2.3.3
   Dihydroxyacetone phosphate -> Methylglyoxal + Phosphate  (cytosol)
   Genes: SCN18_26_2_15_R1_F_scaffold_1384_2327_2704__ (can also be spontaneous)

4. Aldose reductase (methylglyoxal), EC 1.1.1.-
   H+ + Methylglyoxal + Nicotinamide adenine dinucleotide phosphate - reduced -> Acetol cytosol + Nicotinamide adenine dinucleotide phosphate  (cytosol)
   Genes: SCN18_26_2_15_R1_F_scaffold_109_63482_64237__ or SCN18_26_2_15_R1_F_scaffold_190_62377_63912__ or SCN18_26_2_15_R1_F_scaffold_206_15528_16376__ or SCN18_26_2_15_R1_F_scaffold_47_147533_148612__ or SCN18_26_2_15_R1_F_scaffold_47_212410_213489__ or SCN18_26_2_15_R1_F_scaffold_54_304164_305210__ or SCN18_26_2_15_R1_F_scaffold_63_275429_276439__

5. L-Lactaldehyde:NADP+ 1-oxidoreductase, EC 1.1.1.283, 1.2.1.49
   H+ + Methylglyoxal + Nicotinamide adenine dinucleotide phosphate - reduced -> L-Lactaldehyde + Nicotinamide adenine dinucleotide phosphate  (cytosol)
   Genes: SCN18_26_2_15_R1_F_scaffold_159_132510_133541__